coenzyme A biosynthesis III (archaea) in an organism or community that the file does not name
Subsystem of filtered-Reactions.tbl (DriesClose/Validation-PaRMMoSaHN), a genome-scale metabolic model of an organism or community that the file does not name. It holds 3 reactions and 1 gene.

- CTP + L-Cysteine + 4-phosphopantothenate => PPi + 2 H+ + CMP + (R)-4'-Phosphopantothenoyl-L-cysteine in the cytosol. (R)-4'-Phosphopantothenate:L-cysteine ligase (EC 6.3.2.5), encoded by HFBJIN_06445.
- H+ + (R)-4'-Phosphopantothenoyl-L-cysteine => CO2 + Phosphopantetheine in the cytosol. N-[(R)-4'-Phosphopantothenoyl]-L-cysteine carboxy-lyase (EC 4.1.1.36), encoded by HFBJIN_06445.
- ATP + L-Cysteine + 4-phosphopantothenate => PPi + 2 H+ + AMP + (R)-4'-Phosphopantothenoyl-L-cysteine in the cytosol. (R)-4'-Phosphopantothenate:L-cysteine ligase (EC 6.3.2.5), encoded by HFBJIN_06445.